Lactobacillus delbrueckii subsp. lactis DSM 20072 (Tjmoutinho/Lactobacillus): Exchange and demand reactions
Organism: Lactobacillus delbrueckii subsp. lactis DSM 20072
93 reactions.

Boundary reactions, extracellular, both ways: L-methionine R-oxide; Pb; Glycine; H+; L-alanylglycine; ala-L-Thr-L; ala-L-glu-L; Salicin; Cd2+; GLUM; D-Fructose; H2O; Cu2+; D-Mannitol; Cys-Gly; NH3; L-Arginine; Ornithine; Maltose; Glycerol; Gly-Met; Phosphate; L-Methionine; Choline sulfate; Zn2+; Choline; ala-L-asp-L; Sucrose; Dulcose; Gly-Phe; D-Serine; L-Serine; D-Methionine; N-Acetyl-D-glucosamine; Butyro-betaine; Gly-Cys; Ursin; LACT; XAN; Gly-Gln; Riboflavin; Sorbitol; D-Alanine; Mg; D-Mannose; BET; Gly-Tyr; fe3; Na+; Co2+; ARSENOBETAINE; L-Methionine S-oxide; Hg2+; Ala-Leu; gly-asp-L; D-Glucose; TRHL; HYXN; crotonobetaine; gly-pro-L; Gly-Leu; BIOT; O2; gly-glu-L; Ala-Gln; Uracil; L-Glutamine; met-L-ala-L; gly-asn-L; K+; Ala-His; Thiamin; CELB; CO2; Ca2+; Heme; Folate; meso-2,6-Diaminopimelate; Mn2+; Putrescine; L-Isoleucine; Guanosine; Menaquinone 7; CoA; Sulfate; L-Tryptophan; Cl-; L-Lysine; L-Valine; Spermidine; ocdca; NADP.
Boundary reactions, cytosol, both ways: Biomass.